One subsystem of AGORA2 Clostridiaceae nov ERR2230154, a genome-scale metabolic model of Clostridiaceae nov ERR2230154, version 2.01: 10 reactions and 8 genes.

- apoprotein + CoA -> acyl carrier protein + H+ + adenosine 3,5-bismonophosphate(4-) in the cytosol. acyl-carrier protein synthase (EC 2.7.8.7), encoded by ERR2230154.contigs.RAST.CDS.64. MetaNetX MNXR81542.
- 3-methyl-2-oxobutanoate + H2O + 5,10-Methylenetetrahydrofolate -> 2-Dehydropantoate + 5,6,7,8-Tetrahydrofolate in the cytosol. 3-methyl-2-oxobutanoate hydroxymethyltransferase (EC 2.1.2.11), encoded by ERR2230154.contigs.RAST.CDS.2138. MetaNetX MNXR3626.
- 2-Dehydropantoate + H+ + NADPH <-> NADP+ + (R)-Pantoate in the cytosol. 2 dehydropantoate 2 reductase (EC 1.1.1.169), encoded by ERR2230154.contigs.RAST.CDS.861. MetaNetX MNXR1788.
- beta-alanine + ATP + (R)-Pantoate -> AMP + H+ + (R)-Pantothenate + Diphosphate in the cytosol. pantothenate synthase (EC 6.3.2.1), encoded by ERR2230154.contigs.RAST.CDS.2139. MetaNetX MNXR4088.
- ATP + (R)-Pantothenate -> D-4-Phosphopantothenate + ADP + H+ in the cytosol. Pantothenate Kinase (EC 2.7.1.33), encoded by ERR2230154.contigs.RAST.CDS.88. Rhea 16376; KEGG R03018; MetaNetX MNXR103050.
- D-4-Phosphopantothenate + ATP + L-cysteine -> N-((R)-4-Phosphopantothenoyl)-L-cysteine + AMP + H+ + Diphosphate in the cytosol. Phosphopantothenate-Cysteine Ligase (EC 6.3.2.-, 6.3.2.5), encoded by ERR2230154.contigs.RAST.CDS.2040. Rhea 25159; KEGG R04230; MetaNetX MNXR103120.
- N-((R)-4-Phosphopantothenoyl)-L-cysteine + H+ -> CO2 + Pantetheine 4-phosphate in the cytosol. Phosphopantothenoylcysteine Decarboxylase (EC 4.1.1.36), encoded by ERR2230154.contigs.RAST.CDS.2040 and ERR2230154.contigs.RAST.CDS.2040. Rhea 16796; KEGG R03269; MetaNetX MNXR103098.
- ATP + H+ + Pantetheine 4-phosphate -> Dephospho-CoA + Diphosphate in the cytosol. Phosphopantetheine Adenylyltransferase (Ec 2.7.7.3), encoded by ERR2230154.contigs.RAST.CDS.2057. MetaNetX MNXR4514.
- ATP + Dephospho-CoA -> ADP + CoA + H+ in the cytosol. Dephospho Coenzyme A Kinase (EC 2.7.1.24), encoded by ERR2230154.contigs.RAST.CDS.2327. Rhea 18248; KEGG R00130; MetaNetX MNXR97762.
- D-4-Phosphopantothenate + CTP + L-cysteine -> N-((R)-4-Phosphopantothenoyl)-L-cysteine + CMP + H+ + Diphosphate in the cytosol. (R)-4-Phosphopantothenate:L-Cysteine Ligase Ec:6.3.2.5, encoded by ERR2230154.contigs.RAST.CDS.2040. MetaNetX MNXR4400.

Subsystem: CoA synthesis